Cardiolipin Biosynthesis CL(18:0/18:0/20:4(5Z,8Z,11Z,14Z)/18:1(9Z)) (SMP0028063, PW028940)

Organism: Homo sapiens
Category: Metabolite Pathway / Metabolic

Description
Cardiolipin (CL) is an important component of the inner mitochondrial membrane where it constitutes about 20% of the total lipid composition. It is essential for the optimal function of numerous enzymes that are involved in mitochondrial energy metabolism. (Wikipedia) Cardiolipin biosynthesis occurs mainly in the mitochondria, but there also exists an alternative synthesis route for CDP-diacylglycerol that takes place in the endoplasmic reticulum. This second route may supplement this pathway. All membrane-localized enzymes are coloured dark green in the image. First, dihydroxyacetone phosphate (or glycerone phosphate) from glycolysis is used by the cytosolic enzyme glycerol-3-phosphate dehydrogenase [NAD(+)] to synthesize sn-glycerol 3-phosphate. Second, the mitochondrial outer membrane enzyme glycerol-3-phosphate acyltransferase esterifies an acyl-group to the sn-1 position of sn-glycerol 3-phosphate to form 1-acyl-sn-glycerol 3-phosphate (lysophosphatidic acid or LPA). Third, the enzyme 1-acyl-sn-glycerol-3-phosphate acyltransferase converts LPA into phosphatidic acid (PA or 1,2-diacyl-sn-glycerol 3-phosphate) by esterifying an acyl-group to the sn-2 position of the glycerol backbone. PA is then transferred to the inner mitochondrial membrane to continue cardiolipin synthesis. Fourth, magnesium-dependent phosphatidate cytidylyltransferase catalyzes the conversion of PA into CDP-diacylglycerol. Fifth, CDP-diacylglycerol--glycerol-3-phosphate 3-phosphatidyltransferase synthesizes phosphatidylglycerophosphate (PGP). Sixth, phosphatidylglycerophosphatase and protein-tyrosine phosphatase dephosphorylates PGP to form phosphatidylglycerol (PG). Last, cardiolipin synthase catalyzes the synthesis of cardiolipin by transferring a phosphatidyl group from a second CDP-diacylglycerol to PG. It requires a divalent metal cation cofactor.

Reactions and transport
1. NADH + Dihydroxyacetone phosphate + Hydrogen Ion => NAD + Glycerol 3-phosphate; catalyst: Glycerol-3-phosphate dehydrogenase [NAD(+)], cytoplasmic (GPD1)
2. Stearoyl-CoA + Glycerol 3-phosphate => Coenzyme A + LPA(18:0/0:0); catalyst: Glycerol-3-phosphate acyltransferase 1, mitochondrial (GPAM)
3. Stearoyl-CoA + LPA(18:0/0:0) => Coenzyme A + PA(18:0/18:0); catalyst: 1-acyl-sn-glycerol-3-phosphate acyltransferase epsilon (AGPAT5)
4. Cytidine triphosphate + PA(18:0/18:0) => Pyrophosphate + CDP-DG(18:0/18:0); catalyst: Phosphatidate cytidylyltransferase 2 (CDS2); EC 2.7.7.41
5. CDP-DG(18:0/18:0) + Glycerol 3-phosphate => Cytidine monophosphate + PGP(18:0/18:0); catalyst: CDP-diacylglycerol--glycerol-3-phosphate 3-phosphatidyltransferase, mitochondrial (PGS1); EC 2.7.8.5
6. Water + PGP(18:0/18:0) => PG(18:0/18:0) + Phosphate; catalyst: Phosphatidylglycerophosphatase and protein-tyrosine phosphatase 1 (PTPMT1)
7. PG(18:0/18:0) + CDP-DG(20:4(5Z,8Z,11Z,14Z)/18:1(9Z)) => Cytidine monophosphate + CL(18:0/18:0/20:4(5Z,8Z,11Z,14Z)/18:1(9Z)); catalyst: Cardiolipin synthase (CRLS1)

Linked pathways
Glycolysis via Dihydroxyacetone phosphate

Proteins
Phosphatidate cytidylyltransferase 2 (CDS2, O95674); Cardiolipin synthase (CRLS1, Q9UJA2); CDP-diacylglycerol--glycerol-3-phosphate 3-phosphatidyltransferase, mitochondrial (PGS1, Q32NB8); Glycerol-3-phosphate acyltransferase 1, mitochondrial (GPAM, Q9HCL2); Glycerol-3-phosphate dehydrogenase [NAD(+)], cytoplasmic (GPD1, P21695); Phosphatidylglycerophosphatase and protein-tyrosine phosphatase 1 (PTPMT1, Q8WUK0); 1-acyl-sn-glycerol-3-phosphate acyltransferase epsilon (AGPAT5, Q9NUQ2)

Metabolites
CDP-DG(18:0/18:0); CDP-DG(20:4(5Z,8Z,11Z,14Z)/18:1(9Z)); CL(18:0/18:0/20:4(5Z,8Z,11Z,14Z)/18:1(9Z)); Coenzyme A; Cytidine monophosphate; Cytidine triphosphate; Dihydroxyacetone phosphate; Glycerol 3-phosphate; Hydrogen Ion; LPA(18:0/0:0); NAD; NADH; PA(18:0/18:0); PG(18:0/18:0); PGP(18:0/18:0); Phosphate; Pyrophosphate; Stearoyl-CoA; Water

References
PMID 16678169, PMID 21173190, PMID 22409430, PMID 18238778, PMID 16460752, PMID 24549054, PMID 7772607, PMID 14702039, PMID 17974005